Threonine and Lysine Metabolism in an organism or community that the file does not name
Subsystem of MegaModel for ASV00257;seqs=100570;samples=517 from 1 members (ModelSEED/MicrobiomeNotebooks), a genome-scale metabolic model of an organism or community that the file does not name. It holds 9 reactions and 9 genes.
The model file names no subsystems; reactions are grouped by the subsystem or pathway that their identifiers have in BiGG, VMH, KEGG or MetaCyc, so a group may be only a fragment of its pathway.

- L-2-amino-3-oxobutanoic acid + proton → ammonioacetone + Carbon dioxide in the cytosol. L-2-amino-3-oxobutanoate decarboxylation (spontaneous) (EC 1.1.1.381), no gene assigned. MetaNetX MNXR68366.
- L-homoserine + Nicotinamide adenine dinucleotide phosphate ⇌ L-Aspartate 4-semialdehyde + proton + Nicotinamide adenine dinucleotide phosphate - reduced in the cytosol. homoserine dehydrogenase (NADPH) (EC 1.1.1.3), encoded by 445970.5.2154.peg. MetaNetX MNXR3045.
- L-Aspartate 4-semialdehyde + Nicotinamide adenine dinucleotide phosphate + hydrogenphosphate ⇌ 4-Phospho-L-aspartate + proton + Nicotinamide adenine dinucleotide phosphate - reduced in the cytosol. aspartate-semialdehyde dehydrogenase (EC 1.2.1.11), encoded by 445970.5.795_2.peg. MetaNetX MNXR832.
- L-Aspartate 4-semialdehyde + Pyruvate → 2,3-Dihydrodipicolinate + 2 Water + proton in the cytosol. dihydrodipicolinate synthase (EC 4.3.3.7), encoded by g.1522.peg.425 or g.1522.peg.386. MetaNetX MNXR1557.
- 2,3-Dihydrodipicolinate + proton + Nicotinamide adenine dinucleotide phosphate - reduced → Nicotinamide adenine dinucleotide phosphate + 2,3,4,5-Tetrahydrodipicolinate in the cytosol. dihydrodipicolinate reductase (NADPH) (EC 1.3.1.26), encoded by g.1522.peg.166. MetaNetX MNXR1556.
- Water + Succinyl-CoA + 2,3,4,5-Tetrahydrodipicolinate → N-Succinyl-2-L-amino-6-oxoheptanedioate + Coenzyme A in the cytosol. tetrahydrodipicolinate succinylase (EC 2.3.1.117), encoded by 445970.5.830.peg. MetaNetX MNXR5036.
- ATP + L-homoserine → O-phosphonato-L-homoserine(2-) + ADP + proton in the cytosol. homoserine kinase (EC 2.7.1.39), encoded by g.1522.peg.1534. Rhea 13988; KEGG R01771; MetaNetX MNXR100737.
- Water + O-phosphonato-L-homoserine(2-) → hydrogenphosphate + L-threonine in the cytosol. Threonine Synthase (EC 4.2.3.1), encoded by 445970.5.358.peg. KEGG R01466; MetaNetX MNXR104846.
- L-lysine ⇌ (3S)-3,6-Diaminohexanoate in the cytosol. Lysine 2,3-aminomutase (EC 5.4.3.2), encoded by g.1522.peg.1125. MetaNetX MNXR3345.

Genes: 445970.5.795_2.peg, g.1522.peg.166, g.1522.peg.425, g.1522.peg.386, 445970.5.2154.peg, g.1522.peg.1534, g.1522.peg.1125, 445970.5.830.peg, 445970.5.358.peg